Synthesis and degradation of ketone bodies in Sulfolobus islandicus (strain M.14.25 / Kamchatka #1)
Subsystem of Path2Models BMID000000141535, a genome-scale metabolic model of Sulfolobus islandicus (strain M.14.25 / Kamchatka #1). It holds 2 reactions and 8 genes.
The model assigns no subsystems; reactions are grouped by the KEGG pathway of their KEGG reaction, so a group may be only a fragment of its pathway. Arrows are two-way because the pipeline did not curate directions.

1. acetyl-CoA:acetoacetyl-CoA C-acetyltransferase (thioester-hydrolysing, carboxymethyl-forming), EC 2.3.3.10, 4.1.3.5
   H(+) + CoA + (3S)-3-hydroxy-3-methylglutaryl-CoA(5-) <-> acetoacetyl-CoA(4-) + H2O + acetyl-CoA(4-)  (intracellular)
   Genes: M1425_RS07900

2. Acetyl-CoA:acetyl-CoA C-acetyltransferase, EC 2.3.1.16, 2.3.1.9
   CoA + acetoacetyl-CoA(4-) <-> 2 acetyl-CoA(4-)  (intracellular)
   Genes: M1425_RS00860 or M1425_RS01425 or M1425_RS03335 or M1425_RS03340 or M1425_RS04035 or M1425_RS12195 or M1425_RS13440

Genes: M1425_RS00860, M1425_RS01425, M1425_RS03335, M1425_RS03340, M1425_RS04035, M1425_RS12195, M1425_RS13440, M1425_RS07900